NAD salvage pathway IV (from nicotinamide riboside) in an organism or community that the file does not name
Subsystem of output (mishakula-group/BioEMMA_article), a genome-scale metabolic model of an organism or community that the file does not name. It holds 4 reactions and 2 genes.

- ATP + N-Ribosylnicotinamide -> H+ + ADP + Nicotinamide ribonucleotide in the cytosol. ATP:N-ribosylnicotinamide 5'-phosphotransferase (EC 2.7.1.22), encoded by BJKHBEAE_02297. KEGG R02324; MetaNetX MNXR104069.
- ATP + Nicotinamide ribonucleotide <-> PPi + NAD in the cytosol. ATP:nicotinamide-nucleotide adenylyltransferase (EC 2.7.7.1), encoded by BJKHBEAE_02297 or BJKHBEAE_03140. KEGG R00137; MetaNetX MNXR95841.
- ATP + Nicotinate D-ribonucleoside -> H+ + ADP + Nicotinate ribonucleotide in the cytosol. ATP:beta-D-ribosylnicotinate 5-phosphotransferase (EC 2.7.1.22), encoded by BJKHBEAE_02297. KEGG R03347; MetaNetX MNXR101960.
- ATP + Nicotinate ribonucleotide <-> PPi + Deamido-NAD in the cytosol. ATP:nicotinamide-nucleotide adenylyltransferase (EC 2.7.7.1), encoded by BJKHBEAE_02297 or BJKHBEAE_03140. KEGG R03005; MetaNetX MNXR101978.